AGORA2 Stenotrophomonas maltophilia ISMMS3: Cell wall biosynthesis
Organism: Stenotrophomonas maltophilia ISMMS3
21 reactions and 15 genes.

reaction | equation | compartment | EC | gene rule | PMID
glucosamine-1-phosphate N-acetyltransferase | Acetyl-CoA + D-Glucosamine 1-phosphate → N-Acetyl-D-glucosamine 1-phosphate + CoA + H+ | cytosol | 2.3.1.157 | Stenotrophomonas_maltophilia_ISMMS3__.RAST.CDS.3863 and Stenotrophomonas_maltophilia_ISMMS3__.RAST.CDS.3863 | -
glutamine synthetase (uaaAgld) | ATP + Ammonium + Undecaprenyl-diphospho-N-acetylmuramoyl-(N-acetylglucosamine)-L-alanyl-D-glutamyl-L-lysyl-D-alanyl-D-alanine → ADP + H+ + phosphate + Undecaprenyl-diphospho-N-acetylmuramoyl-(N-acetylglucosamine)-L-alanyl-D-glutaminyl-L-lysyl-D-alanyl-D-alanine | cytosol | 6.3.1.2 | Stenotrophomonas_maltophilia_ISMMS3__.RAST.CDS.145 | -
Hexadecanoyl(palmitoyl)-glycerol-3-phosphate O-acyltransferase | Glycerol 3-phosphate + fa6coa,Iso-C16:0 CoA Isohexadecanoyl-CoA ⇌ 1-hexadecanoyl-sn-glycerol 3-phosphate + CoA | cytosol | - | Stenotrophomonas_maltophilia_ISMMS3__.RAST.CDS.86 | -
phosphoglucosamine mutase | D-Glucosamine 1-phosphate ⇌ D-Glucosamine 6-phosphate | cytosol | 5.4.2.10 | Stenotrophomonas_maltophilia_ISMMS3__.RAST.CDS.3158 | -
Stearoyl-glycerol-3-phosphate O-acyltransferase | Glycerol 3-phosphate + Stearoyl-CoA (n-C18:0CoA) → 1-octadecanoyl-sn-glycerol 3-phosphate + CoA | cytosol | - | Stenotrophomonas_maltophilia_ISMMS3__.RAST.CDS.86 | -
Tetradecanoyl-CoA(myristoyl)-glycerol-3-phosphate O-acyltransferase | Glycerol 3-phosphate + Tetradecanoyl-CoA (n-C14:0CoA) ⇌ 1-tetradecanoyl-sn-glycerol 3-phosphate + CoA | cytosol | - | Stenotrophomonas_maltophilia_ISMMS3__.RAST.CDS.86 | -
DTDP-4-Dehydrorhamnose 3, 5-Epimerase | dTDP-4-dehydro-6-deoxy-alpha-D-glucose(2-) → dTDP-4-dehydro-6-deoxy-L-mannose(2-) | cytosol | 5.1.3.13 | Stenotrophomonas_maltophilia_ISMMS3__.RAST.CDS.558 | -
UDP-N-acetylenolpyruvoylglucosamine reductase | H+ + NADPH + UDP-N-acetyl-3-O-(1-carboxyvinyl)-D-glucosamine → NADP+ + UDP-N-acetylmuramate | cytosol | 1.1.1.158 | Stenotrophomonas_maltophilia_ISMMS3__.RAST.CDS.1940 | -
UDP-N-acetylmuramoyl-L-alanine synthetase | L-alanine + ATP + UDP-N-acetylmuramate → ADP + H+ + phosphate + UDP-N-acetylmuramoyl-L-alanine | cytosol | 6.3.2.8 | Stenotrophomonas_maltophilia_ISMMS3__.RAST.CDS.677 | -
UDP-N-acetylmuramoyl-L-alanyl-D-glutamate synthetase | ATP + D-Glutamate + UDP-N-acetylmuramoyl-L-alanine → ADP + H+ + phosphate + UDP-N-acetylmuramoyl-L-alanyl-D-glutamate | cytosol | 6.3.2.9 | Stenotrophomonas_maltophilia_ISMMS3__.RAST.CDS.1151 | -
UDP-N-acetylmuramoyl-L-alanyl-D-glutamyl-meso-2,6-diaminopimelate synthetase | meso-2,6-Diaminoheptanedioate + ATP + UDP-N-acetylmuramoyl-L-alanyl-D-glutamate → ADP + H+ + phosphate + UDP-N-acetylmuramoyl-L-alanyl-D-gamma-glutamyl-meso-2,6-diaminopimelate | cytosol | 6.3.2.13 | Stenotrophomonas_maltophilia_ISMMS3__.RAST.CDS.672 | -
UDP-N-acetylmuramoyl-L-alanyl-D-glutamyl-meso-2,6-diaminopimeloyl-D-alanyl-D-alanine synthetase | D-Alanyl-D-alanine + ATP + UDP-N-acetylmuramoyl-L-alanyl-D-gamma-glutamyl-meso-2,6-diaminopimelate → ADP + H+ + phosphate + UDP-N-acetylmuramoyl-L-alanyl-D-glutamyl-meso-2,6-diaminopimeloyl-D-alanyl-D-alanine | cytosol | 6.3.2.15 | - | -
phospho-N-acetylmuramoyl-pentapeptide-transferase (meso-2,6-diaminopimelate) | Undecaprenyl phosphate + UDP-N-acetylmuramoyl-L-alanyl-D-glutamyl-meso-2,6-diaminopimeloyl-D-alanyl-D-alanine → Undecaprenyl-diphospho-N-acetylmuramoyl-L-alanyl-D-glutamyl-meso-2,6-diaminopimeloyl-D-alanyl-D-alanine + UMP | cytosol | 2.7.8.13 | Stenotrophomonas_maltophilia_ISMMS3__.RAST.CDS.674 | -
UDP-N-acetylglucosamine-N-acetylmuramyl-(pentapeptide)pyrophosphoryl-undecaprenol N-acetylglucosamine transferase | UDP-N-acetyl-alpha-D-glucosamine(2-) + Undecaprenyl-diphospho-N-acetylmuramoyl-L-alanyl-D-glutamyl-meso-2,6-diaminopimeloyl-D-alanyl-D-alanine → H+ + Undecaprenyl-diphospho-N-acetylmuramoyl-(N-acetylglucosamine)-L-ala-D-glu-meso-2,6-diaminopimeloyl-D-ala-D-ala + UDP | cytosol | 2.4.1.227 | Stenotrophomonas_maltophilia_ISMMS3__.RAST.CDS.676 | -
glutamine synthetase (uaagmda) | ATP + Ammonium + Undecaprenyl-diphospho-N-acetylmuramoyl-(N-acetylglucosamine)-L-ala-D-glu-meso-2,6-diaminopimeloyl-D-ala-D-ala → ADP + H+ + phosphate + Undecaprenyl-diphospho-N-acetylmuramoyl-(N-acetylglucosamine)-L-alanyl-D-glutaminyl-meso-2,6-diaminopimeloyl-D-alanyl-D-alanine | cytosol | 6.3.1.2 | Stenotrophomonas_maltophilia_ISMMS3__.RAST.CDS.145 | -
Peptidoglycan subunit synthesis | Peptidoglycan polymer (n-1 subunits) + H+ + Undecaprenyl-diphospho-N-acetylmuramoyl-(N-acetylglucosamine)-L-ala-D-glu-meso-2,6-diaminopimeloyl-D-ala-D-ala → Peptidoglycan polymer (n subunits) + CO2 + Undecaprenyl diphosphate | cytosol | - | Stenotrophomonas_maltophilia_ISMMS3__.RAST.CDS.3413 or Stenotrophomonas_maltophilia_ISMMS3__.RAST.CDS.3577 | -
undecaprenyl-diphosphatase | H2O + Undecaprenyl diphosphate → H+ + phosphate + Undecaprenyl phosphate | cytosol | 3.6.1.27 | Stenotrophomonas_maltophilia_ISMMS3__.RAST.CDS.144 | -
phospho-N-acetylmuramoyl-pentapeptide-transferase (gamma-glutamate) | UDP-N-acetylmuramoyl-L-alanyl-gamma-D-glutamyl-L-lysyl-D-alanyl-D-alanine + Undecaprenyl phosphate → Undecaprenyl-diphospho-N-acetylmuramoyl-L-alanyl-gamma-D-glutamyl-L-lysyl-D-alanyl-D-alanine + UMP | cytosol | 2.7.8.13 | Stenotrophomonas_maltophilia_ISMMS3__.RAST.CDS.674 | -
UDP-N-acetylglucosamine-N-acetylmuramyl-(pentapeptide)pyrophosphoryl-undecaprenol N-acetylglucosamine transferase | Undecaprenyl-diphospho-N-acetylmuramoyl-L-alanyl-gamma-D-glutamyl-L-lysyl-D-alanyl-D-alanine + UDP-N-acetyl-alpha-D-glucosamine(2-) → H+ + Undecaprenyl-diphospho-N-acetylmuramoyl-(N-acetylglucosamine)-L-alanyl-gamma-D-glutamyl-L-lysyl-D-alanyl-D-alanine + UDP | cytosol | 2.4.1.227 | Stenotrophomonas_maltophilia_ISMMS3__.RAST.CDS.676 | -
glutamine synthetase (uaaGgla) | ATP + Ammonium + Undecaprenyl-diphospho-N-acetylmuramoyl-(N-acetylglucosamine)-L-alanyl-gamma-D-glutamyl-L-lysyl-D-alanyl-D-alanine → ADP + H+ + phosphate + Undecaprenyl-diphospho-N-acetylmuramoyl-(N-acetylglucosamine)-L-alanyl-D-isoglutaminyl-L-lysyl-D-alanyl-D-alanine | cytosol | 6.3.1.2 | Stenotrophomonas_maltophilia_ISMMS3__.RAST.CDS.145 | -
Undecaprenyl diphosphate synthase | Farnesyl diphosphate + 8 Isopentenyl diphosphate → 8 Diphosphate + Undecaprenyl diphosphate | cytosol | 2.5.1.31 | Stenotrophomonas_maltophilia_ISMMS3__.RAST.CDS.1403 | -

Genes: Stenotrophomonas_maltophilia_ISMMS3__.RAST.CDS.3863, Stenotrophomonas_maltophilia_ISMMS3__.RAST.CDS.145, Stenotrophomonas_maltophilia_ISMMS3__.RAST.CDS.86, Stenotrophomonas_maltophilia_ISMMS3__.RAST.CDS.674, Stenotrophomonas_maltophilia_ISMMS3__.RAST.CDS.3413, Stenotrophomonas_maltophilia_ISMMS3__.RAST.CDS.3577, Stenotrophomonas_maltophilia_ISMMS3__.RAST.CDS.3158, Stenotrophomonas_maltophilia_ISMMS3__.RAST.CDS.558, Stenotrophomonas_maltophilia_ISMMS3__.RAST.CDS.672, Stenotrophomonas_maltophilia_ISMMS3__.RAST.CDS.676, Stenotrophomonas_maltophilia_ISMMS3__.RAST.CDS.1151, Stenotrophomonas_maltophilia_ISMMS3__.RAST.CDS.677, Stenotrophomonas_maltophilia_ISMMS3__.RAST.CDS.1940, Stenotrophomonas_maltophilia_ISMMS3__.RAST.CDS.144, Stenotrophomonas_maltophilia_ISMMS3__.RAST.CDS.1403